One subsystem of 997873.77 (emmamglass/PATHGENN), a genome-scale metabolic model of Bacteroides caccae CL03T12C61: 4 reactions and 5 genes.
The model file names no subsystems; reactions are grouped by the subsystem or pathway that their identifiers have in BiGG, VMH, KEGG or MetaCyc, so a group may be only a fragment of its pathway.
Gene identifiers with a prefix, such as bcac:CGC64_10405, appear to be sequence matches in KEGG and can belong to other species.

1. 3'-Phospho-5'-Adenylyl Sulfate 3'-Phosphohydrolase, EC 3.1.3.7
   3-phosphoadenylylsulfate + H2O -> APS + Phosphate  (cytosol)
   Genes: bcac:CGC64_10405 or bcac:CGC64_06495

2. thiosulfate:6-decylubiquinone oxidoreductase, EC 1.8.5.2
   Decylubiquinone + 2 H2S2O3 <-> Decylubiquinol + Tetrathionate  (cytosol)
   Genes: clg:Calag_1231

3. alkanesulfonate, reduced-FMN:oxygen oxidoreductase, EC 1.14.14.5
   Alkanesulfonate + O2 + FMNH2 <-> RCHO + H2O + FMN + Sulfite  (cytosol)
   Genes: pam:PANA_1376

4. Phosphoadenylyl-Sulfate Reductase (Thioredoxin), EC 1.8.4.8
   3-phosphoadenylylsulfate + trdrd <-> Adenosine 3-5-bisphosphate + H+ + Sulfite + trdox  (cytosol)
   Genes: mbar:MSBR2_0612

Genes: bcac:CGC64_10405, bcac:CGC64_06495, clg:Calag_1231, pam:PANA_1376, mbar:MSBR2_0612

Subsystem: Sulfur metabolism